output_orthofinder_from_HS (PaulineGHG/aucomana): UMP biosynthesis III
Organism: an organism or community that the file does not name
5 reactions and 7 genes.

1. carbamoyl-phosphate synthase
   2 ATP + hydrogencarbonate + L-glutamine + H2O -> L-glutamate + carbamoyl phosphate + 2 ADP + phosphate + 2 H+  (cytosol)
   Genes: (EC042_0034) or (EC042_0035)

2. aspartate carbamoyltransferase
   L-aspartate + carbamoyl phosphate <-> H+ + phosphate + N-carbamoyl-L-aspartate  (cytosol)
   Genes: (EC042_4722) or (EC042_4723)

3. dihydroorotase, homodimeric type
   (S)-dihydroorotate + H2O <-> H+ + N-carbamoyl-L-aspartate  (cytosol)
   Genes: EC042_1129

4. orotate phosphoribosyltransferase
   orotidine 5'-phosphate + diphosphate <-> 5-phospho-α-D-ribose 1-diphosphate + orotate  (cytosol)
   Genes: EC042_3948

5. orotidine 5'-phosphate decarboxylase
   H+ + orotidine 5'-phosphate -> CO2 + UMP  (cytosol)
   Genes: EC042_1406